blankName (saracardoso/Metabolic_Models): Fatty acid oxidation (part 3 of 3)
Organism: Homo sapiens
455 reactions and 65 genes.

306. RE3173R (MAR03507)
   H+ + NADPH + trans,cis,cis,cis,cis-2,12,15,18,21-tetracosapentaenoyl-CoA ⇌ 12,15,18,21-tetracosatetraenoyl-CoA + NADP+  (endoplasmic reticulum)
   Genes: ELOVL1
   Evidence: PMID 10970790

307. RE3120R (MAR03404), EC 1.2.1.48
   (5Z,8Z,11Z,14Z,17Z)-eicosapentaenoyl-CoA + H+ + malonyl-CoA → CO2 + CoA + 3-oxo-docosa-7,10,13,16,19-all-cis-pentaenoyl-CoA  (endoplasmic reticulum)
   Genes: ELOVL5 or ELOVL1 or ELOVL6 or ELOVL2
   Evidence: PMID 10970790

308. RE3121R (MAR03405), EC 6.2.1.24
   H+ + NADPH + 3-oxo-docosa-7,10,13,16,19-all-cis-pentaenoyl-CoA ⇌ NADP+ + 3(S)-hydroxy-docosa-7,10,13,16,19-all-cis-pentaenoyl-CoA  (endoplasmic reticulum)
   Genes: ELOVL1
   Evidence: PMID 10970790

309. RE3122R (MAR03410), EC 1.2.1.48
   3(S)-hydroxy-docosa-7,10,13,16,19-all-cis-pentaenoyl-CoA ⇌ H2O + 2-trans-7,10,13,16,19-all-cis-docosahexaenoyl-CoA  (endoplasmic reticulum)
   Genes: ELOVL1
   Evidence: PMID 10970790

310. RE3119R (MAR03403), EC 1.14.11.18
   H+ + NADPH + 2-trans-7,10,13,16,19-all-cis-docosahexaenoyl-CoA ⇌ (7Z,10Z,13Z,16Z,19Z)-docosapentaenoyl-CoA + NADP+  (endoplasmic reticulum)
   Genes: ELOVL1
   Evidence: PMID 10970790

311. RE3147C (MAR03437)
   (4Z,7Z,10Z,13Z,16Z,19Z)-docosahexaenoyl-CoA + 3 H+ + NADPH → (7Z,10Z,13Z,16Z)-docosatetraenoyl-CoA + NADP+  (cytosol)
   Evidence: PMID 10970790 Closed in the default model.

312. RE3148C (MAR03439)
   (7Z,10Z,13Z,16Z)-docosatetraenoyl-CoA + malonyl-CoA → 3-oxo-tetracosa-9,12,15,18,21-all-cis-pentaenoyl-CoA + CO2 + CoA + H+  (cytosol)
   Genes: ELOVL5 or ELOVL4 or ELOVL6 or ELOVL2
   Evidence: PMID 10970790 Closed in the default model.

313. RE3147R (MAR03438)
   (4Z,7Z,10Z,13Z,16Z,19Z)-docosahexaenoyl-CoA + 3 H+ + NADPH ⇌ (7Z,10Z,13Z,16Z)-docosatetraenoyl-CoA + NADP+  (endoplasmic reticulum)
   Genes: ELOVL1
   Evidence: PMID 10970790

314. RE3161R (MAR03485)
   H+ + linoleoyl-CoA + malonyl-CoA → CO2 + CoA + 3-oxoeicosa-cis,cis-11,14-dienoyl-CoA  (endoplasmic reticulum)
   Genes: ELOVL5 or ELOVL1 or ELOVL6 or ELOVL2
   Evidence: PMID 10970790

315. RE3162R (MAR03487)
   H+ + NADPH + 3-oxoeicosa-cis,cis-11,14-dienoyl-CoA ⇌ NADP+ + (3S)-hydroxy-eicosa-cis,cis-11,14-dienoyl-CoA  (endoplasmic reticulum)
   Genes: ELOVL1
   Evidence: PMID 10970790

316. RE3163R (MAR03490)
   (3S)-hydroxy-eicosa-cis,cis-11,14-dienoyl-CoA ⇌ H2O + trans,cis,cis-2,11,14-eicosatrienoyl-CoA  (endoplasmic reticulum)
   Genes: ELOVL1
   Evidence: PMID 10970790

317. RE3164R (MAR03492)
   H+ + NADPH + trans,cis,cis-2,11,14-eicosatrienoyl-CoA ⇌ (11Z,14Z)-eicosadienoyl-CoA + NADP+  (endoplasmic reticulum)
   Genes: ELOVL1
   Evidence: PMID 10970790

318. RE3165R (MAR03494)
   dihomo-gamma-linolenoyl-CoA + H+ + malonyl-CoA → CO2 + CoA + 3-oxo-docosa-cis,cis,cis-10,13,16-trienoyl-CoA  (endoplasmic reticulum)
   Genes: ELOVL5 or ELOVL1 or ELOVL6 or ELOVL2
   Evidence: PMID 10970790

319. RE3166R (MAR03495), EC 6.2.1.3
   H+ + NADPH + 3-oxo-docosa-cis,cis,cis-10,13,16-trienoyl-CoA ⇌ NADP+ + 3(S)-hydroxy-10,13,16-all-cis-docosatrienoyl-CoA  (endoplasmic reticulum)
   Genes: ELOVL1
   Evidence: PMID 10970790

320. RE3167R (MAR03496), EC 1.3.1.70
   3(S)-hydroxy-10,13,16-all-cis-docosatrienoyl-CoA ⇌ H2O + trans,cis,cis,cis-2,10,13,16-docosatetraenoyl-CoA  (endoplasmic reticulum)
   Genes: ELOVL1
   Evidence: PMID 10970790

321. RE3168R (MAR03497), EC 2.3.1.16
   H+ + NADPH + trans,cis,cis,cis-2,10,13,16-docosatetraenoyl-CoA ⇌ 10,13,16-docosatrienoyl-CoA + NADP+  (endoplasmic reticulum)
   Genes: ELOVL1
   Evidence: PMID 10970790

322. Transport of 2-Methylcrotonoyl Coenzyme A into Cytosol (MAR04438)
   tiglyl-CoA [mitochondria] ⇌ tiglyl-CoA [cytosol]
   Genes: DBI
   Evidence: PMID 20511713, 11859412, 16908521, 8001684

323. Transport of (R)-3-Hydroxybutanoyl Coenzyme A into Cytosol (MAR04439)
   (R)-3-hydroxybutanoyl-CoA [mitochondria] ⇌ (R)-3-hydroxybutanoyl-CoA [cytosol]
   Genes: DBI
   Evidence: PMID 20511713, 11859412, 16908521, 8001684

324. Transport of Decenoyl Carnitine into Extra Cellular Space (MAR04463)
   Decenoyl Carnitine [cytosol] → Decenoyl Carnitine [extracellular]
   Evidence: PMID 19720082 Closed in the default model.

325. Transport of Butyryl Carnitine into the Extra Cellular Space (MAR04659), EC 1.1.1.62
   O-butanoylcarnitine [cytosol] → O-butanoylcarnitine [extracellular]
   Evidence: PMID 19720082 Closed in the default model.

326. Transport of Octenoyl Carnitine into the Extra Cellular Space (MAR04751)
   Octenoyl Carnitine [cytosol] → Octenoyl Carnitine [extracellular]
   Evidence: PMID 12828998 Closed in the default model.

327. Transport of Octanoyl Carnitine into the Extra Cellular Space (MAR04753)
   L-octanoylcarnitine [cytosol] → L-octanoylcarnitine [extracellular]
   Evidence: PMID 19720082

328. Transport of Decanoate (N-C10:0) into the E.R. by Diffusion (MAR04783)
   decanoic acid [cytosol] ⇌ decanoic acid [endoplasmic reticulum]
   Evidence: PMID 20086080, 16829065, 19801636, 10446294

329. Fatty Acid Omega Oxidation (Mc10->W-Ohmc10), Endoplasmatic Reticulum (MAR06348)
   H+ + NADPH + O2 + decanoic acid → H2O + NADP+ + W-Hydroxydecanoicacid  (endoplasmic reticulum)
   Genes: CYP4F2 and CYP4F3

330. Transport of W-Hydroxydecanoic Acid by Diffusion (MAR06724)
   W-Hydroxydecanoicacid [endoplasmic reticulum] ⇌ W-Hydroxydecanoicacid [cytosol]
   Evidence: PMID 10331655, 11478366

331. Fatty Acid Omega Oxidation (W-Ohmc10->Dc10) (MAR06376)
   H2O + 2 NAD+ + W-Hydroxydecanoicacid → 3 H+ + 2 NADH + Sebacicacid  (cytosol)
   Genes: ALDH3A2 and ADH5

332. Activation of Sebacic Acidd (MAR06804)
   ATP + CoA + Sebacicacid → AMP + PPi + Sebacoyl Coenzyme A  (cytosol)
   Evidence: PMID 16103133 Closed in the default model.

333. Transport of Sebacic Acid into Cytosol (Diffusion) (MAR06805)
   Sebacicacid [peroxisome] ⇌ Sebacicacid [cytosol]
   Evidence: PMID 20086080, 16829065, 19801636, 10446294

334. Transport of Dodecenoyl Carnitine into Extra Cellular Space (MAR04798)
   Dodecenoyl Carnitine [cytosol] → Dodecenoyl Carnitine [extracellular]
   Evidence: PMID 20026021 Closed in the default model.

335. Transport of Decadienoyl Carnitine into the Extra Cellular Space (MAR04801)
   Decadienoyl Carnitine [cytosol] → Decadienoyl Carnitine [extracellular]
   Evidence: PMID 21215187 Closed in the default model.

336. Absorption Or Uptake of 13-Docosenoic Acid into Cells (MAR04805)
   ATP [cytosol] + cis-erucic acid [extracellular] + CoA [cytosol] → AMP [cytosol] + PPi [cytosol] + 13-Docosenoyl Coenzyme A [cytosol]
   Genes: SLC27A5 or SLC27A6 or SLC27A1 or SLC27A2 or SLC27A3 or SLC27A4
   Evidence: PMID 16868315, 17901542, 16357361, 17495600

337. Transport of Docosanoic Acid by Diffusion (MAR04807)
   behenic acid [cytosol] ⇌ behenic acid [endoplasmic reticulum]
   Evidence: PMID 10331655, 11478365

338. Fatty Acid Omega Oxidation by Hydroxylases (C22->C22Dc), Endoplasmatic Reticulum (MAR05425)
   behenic acid + 2 H+ + 3 NADPH + 3 O2 → 4 H2O + 3 NADP+ + Docosanedioicacid  (endoplasmic reticulum)
   Genes: CYP4F2 and CYP4F3
   Evidence: PMID 15716582, 19783438

339. Transport of Docosanedioic Acid by Diffusion (MAR04809)
   Docosanedioicacid [endoplasmic reticulum] ⇌ Docosanedioicacid [cytosol]
   Evidence: PMID 10331655, 11478366

340. Excretion of Docosanedioic Acid (MAR04813)
   Docosanedioicacid [cytosol] ⇌ Docosanedioicacid [extracellular]
   Evidence: PMID 15716582

341. Fatty Acid Omega Oxidation (C22->W-Ohc22), Endoplasmatic Reticulum (MAR05427)
   behenic acid + NADPH + O2 → H2O + NADP+ + W-Hydroxydocosanoicacid  (endoplasmic reticulum)
   Genes: CYP4F2 and CYP4F3
   Evidence: PMID 15716582, 19783438

342. Transport of W-Hydroxydocosanoic Acid by Diffusion (MAR06769)
   W-Hydroxydocosanoicacid [endoplasmic reticulum] ⇌ W-Hydroxydocosanoicacid [cytosol]
   Evidence: PMID 10331655, 11478366

343. Fatty Acid Omega Oxidation (W-Ohc22->C22Dc) (MAR06350)
   H2O + 2 NAD+ + W-Hydroxydocosanoicacid → 2 H+ + 2 NADH + Docosanedioicacid  (cytosol)
   Genes: ALDH3A2 and ADH5
   Evidence: PMID 15716582

344. Fatty Acid Beta Oxidation (C10:1->C8:0), Peroxisomal (MAR04968)
   (2E)-decenoyl-CoA + CoA + H2O + NAD+ → acetyl-CoA + H+ + NADH + octanoyl-CoA  (peroxisome)
   Genes: ACAA1 and EHHADH and HSD17B4
   Evidence: PMID 20558530

345. Fatty Acid Beta Xoidation (C12:1->C10), Peroxisomal (MAR05069)
   (2E)-dodecenoyl-CoA + CoA + H2O + NAD+ → acetyl-CoA + decanoyl-CoA + H+ + NADH  (peroxisome)
   Genes: ACAA1 and EHHADH and HSD17B4
   Evidence: PMID 10709653, 11296696, 11330072, 16766224

346. Fatty Acid Alpha Oxidation (2-Hydroxyphytanoyl Coenzyme A) (NADP), Peroxisomal (MAR05186)
   2-hydroxyphytanoyl-CoA + H2O + NADP+ → formyl-CoA + 2 H+ + NADPH + pristanic acid  (peroxisome)
   Genes: ALDH3A2 and HACL1
   Evidence: PMID 11356164, 8144536

347. Fatty Acid Alpha Oxidation (2-Hydroxyphytanoyl Coenzyme A) (NAD), Peroxisomal (MAR05187)
   2-hydroxyphytanoyl-CoA + H2O + NAD+ → formyl-CoA + 2 H+ + NADH + pristanic acid  (peroxisome)
   Genes: ALDH3A2 and HACL1
   Evidence: PMID 11591435

348. Fatty Acid Omega Oxidation (C16->W-Ohc16), Endoplasmatic Reticulum (MAR05341)
   H+ + NADPH + O2 + palmitate → H2O + NADP+ + 16-hydroxyhexadecanoic acid  (endoplasmic reticulum)
   Genes: CYP4F2 and CYP4F3
   Evidence: PMID 4703570, 9827430, 15060085

349. Transport of W-Hydroxypalmitic Acid by Diffusion (MAR06773)
   16-hydroxyhexadecanoic acid [endoplasmic reticulum] ⇌ 16-hydroxyhexadecanoic acid [cytosol]
   Evidence: PMID 10331655, 11478366

350. Fatty Acid Omega Oxidation (W-Ohc16->C16Dc) (MAR06349)
   16-hydroxyhexadecanoic acid + H2O + 2 NAD+ → 3 H+ + 2 NADH + Hexadecanediocacid  (cytosol)
   Genes: ALDH3A2 and ADH5
   Evidence: PMID 15060085, 4062873

351. Transport of Hexadecanedioc Acid by Diffusion (MAR06498)
   Hexadecanediocacid [cytosol] ⇌ Hexadecanediocacid [endoplasmic reticulum]
   Evidence: PMID 10331655, 11478366

352. Fatty Acid Activation (C16Dc), Endoplasmatic Reticulum (MAR05334)
   ATP + CoA + Hexadecanediocacid → AMP + PPi + Hexadecanedioyl Coenzyme A  (endoplasmic reticulum)
   Genes: ACSL5
   Evidence: PMID 15060085, 4062873

353. Transport of Hexadecanedioyl Coa (MAR06499)
   Hexadecanedioyl Coenzyme A [endoplasmic reticulum] ⇌ Hexadecanedioyl Coenzyme A [cytosol]
   Genes: DBI
   Evidence: PMID 20511713, 11859412, 16908521, 8001684

354. Transport of Hexadecanedioyl Coa (MAR06502)
   Hexadecanedioyl Coenzyme A [endoplasmic reticulum] → Hexadecanedioyl Coenzyme A [peroxisome]
   Genes: DBI
   Evidence: PMID 20511713, 11859412, 16908521, 8001684

355. Fatty Acid Beta Oxidation (C16Dc->C14Dc), Peroxisomal (MAR05331)
   CoA + H2O + NAD+ + O2 + Hexadecanedioyl Coenzyme A → acetyl-CoA + H+ + H2O2 + NADH + Tetradecanedioyl Coenzyme A  (peroxisome)
   Genes: ACAA1 and EHHADH and HSD17B4 and ACOX1
   Evidence: PMID 15060085, 9827430

356. Fatty Acid Beta Oxidation (C14Dc->C12Dc), Peroxisomal (MAR05182)
   CoA + H2O + NAD+ + O2 + Tetradecanedioyl Coenzyme A → acetyl-CoA + H+ + H2O2 + NADH + Dodecanedioyl Coenzyme A  (peroxisome)
   Genes: ACAA1 and EHHADH and HSD17B4 and ACOX1
   Evidence: PMID 15060085, 9827430, 12651823

357. Thioesterification of Dodecanedioyl Coenzyme A for Release into Cytosol (MAR04509)
   H2O + Dodecanedioyl Coenzyme A → CoA + H+ + Dodecanedioic Acid  (peroxisome)
   Genes: ACOT8
   Evidence: PMID 15007068, 18538142, 16141203

358. Transport of Dodecanedioic Acid by Diffusion (MAR04515)
   Dodecanedioic Acid [peroxisome] ⇌ Dodecanedioic Acid [cytosol]
   Evidence: PMID 20086080, 16829065, 19801636, 10446294

359. Activation of Dodecanedioic Acid (MAR04511)
   ATP + CoA + Dodecanedioic Acid → AMP + PPi + Dodecanedioyl Coenzyme A  (cytosol)
   Evidence: PMID 16103133 Closed in the default model.

360. Fatty Acid Beta Oxidation (C12Dc->C10Dc), Peroxisomal (MAR05100)
   CoA + H2O + NAD+ + O2 + Dodecanedioyl Coenzyme A → acetyl-CoA + H+ + H2O2 + NADH + Sebacoyl Coenzyme A  (peroxisome)
   Genes: ACAA1 and EHHADH and HSD17B4 and ACOX1
   Evidence: PMID 15060085, 9827430, 20543534

361. Fatty Acid Beta Oxidation (C10Dc->C8Dc) (MAR05026)
   CoA + H2O + NAD+ + O2 + Sebacoyl Coenzyme A → acetyl-CoA + H+ + H2O2 + NADH + Suberyl Coenzyme A  (peroxisome)
   Genes: ACAA1 and EHHADH and HSD17B4 and ACOX1
   Evidence: PMID 15060085, 9827430

362. Fatty Acid Beta Oxidation (C8Dc->C6Dc), Peroxisomal (MAR06345)
   CoA + H2O + NAD+ + O2 + Suberyl Coenzyme A → acetyl-CoA + H+ + H2O2 + NADH + Adipoyl Coenzyme A  (peroxisome)
   Genes: ACAA1 and EHHADH and HSD17B4 and ACOX1
   Evidence: PMID 15060085, 9827430

363. Production of Adipoyl Carnitine (MAR04445)
   L-carnitine + Adipoyl Coenzyme A ⇌ CoA + Adipoyl Carnitine  (peroxisome)
   Genes: CROT
   Evidence: PMID 15060085, 18264800, 20560540

364. Thioesterification of Adipoyl Coenzyme A for Release into Cytosol (MAR04447)
   H2O + Adipoyl Coenzyme A → CoA + H+ + Adipic Acid  (peroxisome)
   Genes: ACOT8
   Evidence: PMID 15007068, 18538142, 16141203

365. Transport into Cytosol (Diffusion) (MAR04443)
   Adipic Acid [peroxisome] ⇌ Adipic Acid [cytosol]
   Evidence: PMID 20086080, 16829065, 19801636, 10446294

366. Activation of Adipic Acid for Formation of Adipoyl Carnitine (MAR04441)
   ATP + CoA + Adipic Acid → AMP + PPi + Adipoyl Coenzyme A  (cytosol)
   Evidence: PMID 16103133 Closed in the default model.

367. Fatty Acid Beta Oxidation (C6Dc->C4Dc), Peroxisomal (MAR06285)
   CoA + H2O + NAD+ + O2 + Adipoyl Coenzyme A → acetyl-CoA + H+ + H2O2 + NADH + succinyl-CoA  (peroxisome)
   Genes: ACAA1 and EHHADH and HSD17B4 and ACOX1
   Evidence: PMID 15060085, 9827430

368. Production of Succinyl Carnitine (MAR06847)
   L-carnitine + succinyl-CoA ⇌ CoA + Succinyl Carnitine  (peroxisome)
   Genes: CROT
   Evidence: PMID 15060085, 18264800, 20560540

369. Thioesterification of Succinyl Coenzyme A for Release into Cytosol (MAR06852)
   H2O + succinyl-CoA → CoA + H+ + succinate  (peroxisome)
   Genes: ACOT8 or ACOT4
   Evidence: PMID 15007068, 18538142, 16141203

370. Formation of 3-Hydroxy-Adipoyl Coa (MAR11529), EC 1.3.3.6, 4.2.1.17
   H2O + O2 + Adipoyl Coenzyme A → H2O2 + 3-Hydroxy-Adipoyl Coenzyme A  (peroxisome)
   Genes: (EHHADH and ACOX1) or (ECH1 and ACOX1)
   Evidence: PMID 2739576

371. Formation of 3-Hydroxy-Adipate (MAR11530)
   H2O + 3-Hydroxy-Adipoyl Coenzyme A → CoA + H+ + 3-Hydroxy-Adipate  (peroxisome)
   Evidence: PMID 2739576

372. Thioesterification of Suberyl Coenzyme A for Release into Cytosol (MAR06777)
   H2O + Suberyl Coenzyme A → CoA + H+ + Suberic Acid  (peroxisome)
   Genes: ACOT8
   Evidence: PMID 15007068, 18538142, 16141203

373. Transport of Suberic Acid into Cytosol (Diffusion) (MAR06821)
   Suberic Acid [peroxisome] ⇌ Suberic Acid [cytosol]
   Evidence: PMID 20086080, 16829065, 19801636, 10446294

374. Activation of Suberic Acid for Formation of Suberyl Carnitine (MAR06833)
   ATP + CoA + Suberic Acid → AMP + PPi + Suberyl Coenzyme A  (cytosol)
   Evidence: PMID 16103133 Closed in the default model.

375. Production of Suberyl Carnitine (MAR06832)
   L-carnitine + Suberyl Coenzyme A ⇌ CoA + Suberyl Carnitine  (peroxisome)
   Genes: CROT
   Evidence: PMID 15060085, 18264800, 20560540

376. Formation of 3-Hydoxy-Suberyl Coa (MAR11539), EC 1.3.3.6, 4.2.1.17
   H2O + O2 + Suberyl Coenzyme A → H2O2 + 3-Hydoxy-Suberyl Coenzyme A  (peroxisome)
   Genes: (EHHADH and ACOX1) or (ECH1 and ACOX1)

377. Formation of 3-Hydoxy-Suberic Acid (MAR11540)
   H2O + 3-Hydoxy-Suberyl Coenzyme A → CoA + H+ + 3-Hydoxy-Suberic Acid  (peroxisome)

378. Production of Sebacoyl Carnitine (MAR06809)
   L-carnitine + Sebacoyl Coenzyme A ⇌ CoA + Sebacoyl Carnitine  (peroxisome)
   Genes: CROT
   Evidence: PMID 15060085, 18264800, 20560540

379. Thioesterification of Sebacoylcoa for Release into Cytosol (MAR06810)
   H2O + Sebacoyl Coenzyme A → CoA + H+ + Sebacicacid  (peroxisome)
   Genes: ACOT8
   Evidence: PMID 15007068, 18538142, 16141203

380. Formation of 3-Hydroxy-Sebacoyl Coa (MAR11534), EC 1.3.3.6, 4.2.1.17
   H2O + O2 + Sebacoyl Coenzyme A → H2O2 + 3-Hydroxy-Sebacoyl Coenzyme A  (peroxisome)
   Genes: (EHHADH and ACOX1) or (ECH1 and ACOX1)
   Evidence: PMID 8295400, 14708889, 1444166

381. Formation of 3-Hydroxy-Sebacic Acid (MAR11535)
   H2O + 3-Hydroxy-Sebacoyl Coenzyme A → CoA + H+ + 3-Hydroxy-Sebacic Acid  (peroxisome)
   Evidence: PMID 8295400, 14708889, 1444166

382. Production of Dodecanedioyl Carnitine (MAR05106)
   L-carnitine + Dodecanedioyl Coenzyme A ⇌ CoA + Dodecanedioyl Carnitine  (peroxisome)
   Genes: CROT
   Evidence: PMID 15060085, 18264800, 20560540

383. Fatty Acid Beta Oxidation (C17->C15), Mitochondrial (MAR05343)
   CoA + FAD + H2O + heptadecanoyl-CoA + NAD+ → acetyl-CoA + FADH2 + H+ + NADH + pentadecanoyl-CoA  (mitochondria)
   Genes: ACADVL and HADHA and HADHB
   Evidence: PMID 18391478

384. Beta Oxidation of Long Chain Fatty Acid (Odd Chain) (MAR00755), EC 1.3.99.3
   6 CoA + 6 FAD + 6 H2O + 6 NAD+ + pentadecanoyl-CoA → 6 acetyl-CoA + 6 FADH2 + 6 H+ + 6 NADH + propanoyl-CoA  (mitochondria)
   Genes: ACADM or ACADS
   Evidence: PMID 2565344

385. Fatty Acid Beta Oxidation (C15->C13), Mitochondrial (MAR05185)
   CoA + FAD + H2O + NAD+ + pentadecanoyl-CoA → acetyl-CoA + FADH2 + H+ + NADH + Tridecanoyl Coenzyme A  (mitochondria)
   Genes: ACADVL and HADHA and HADHB
   Evidence: PMID 18391478

386. Fatty Acid Beta Oxidation (C13->C11), Mitochondrial (MAR05110)
   CoA + FAD + H2O + NAD+ + Tridecanoyl Coenzyme A → acetyl-CoA + FADH2 + H+ + NADH + Undecanoyl Coenzyme A  (mitochondria)
   Genes: ACADVL and HADHA and HADHB
   Evidence: PMID 18391478

387. Fatty Acid Beta Oxidation (C11->C9), Mitochondrial (MAR05030)
   CoA + FAD + H2O + NAD+ + Undecanoyl Coenzyme A → acetyl-CoA + FADH2 + H+ + NADH + Nonanoyl Coenzyme A  (mitochondria)
   Genes: ACADM and ECHS1 and HADH and ACAA2
   Evidence: PMID 18391478

388. Fatty Acid Beta Oxidation (C9->C7), Mitochondrial (MAR06347)
   CoA + FAD + H2O + NAD+ + Nonanoyl Coenzyme A → acetyl-CoA + FADH2 + H+ + NADH + Heptanoyl Coenzyme A  (mitochondria)
   Genes: ACADM and ECHS1 and HADH and ACAA2
   Evidence: PMID 18391478

389. Fatty Acid Beta Oxidation (C7->C5), Mitochondrial (MAR06319)
   CoA + FAD + H2O + NAD+ + Heptanoyl Coenzyme A → acetyl-CoA + FADH2 + H+ + NADH + Pentanoyl Coenzyme A  (mitochondria)
   Genes: ACADM and ECHS1 and HADH and ACAA2
   Evidence: PMID 18391478

390. Fatty Acid Beta Oxidation (C5->C3), Mitochondrial (MAR05988)
   CoA + FAD + H2O + NAD+ + Pentanoyl Coenzyme A → acetyl-CoA + FADH2 + H+ + NADH + propanoyl-CoA  (mitochondria)
   Genes: ACADS and ECHS1 and HADH and ACAA2
   Evidence: PMID 10200137

391. Fatty Acid Beta Oxidation (C18:2->C16:2), Mitochondrial (MAR05356)
   CoA + FAD + H2O + linoleoyl-CoA + NAD+ → acetyl-CoA + FADH2 + H+ + NADH + 7,10-Hexadecadienoyl Coenzyme A  (mitochondria)
   Genes: ACADVL and HADHA and HADHB

392. Fatty Acid Beta Oxidation (C16:2->C14:2), Mitochondrial (MAR05191)
   CoA + FAD + H2O + NAD+ + 7,10-Hexadecadienoyl Coenzyme A → acetyl-CoA + FADH2 + H+ + NADH + 5,8-Tetradecadienoyl Coenzyme A  (mitochondria)
   Genes: ACADVL and HADHA and HADHB
   Evidence: PMID 20195903, 20490924, 17143551

393. Fatty Acid Beta Oxidation (C18:2->C18:2Oh), Mitochondrial (MAR05357)
   FAD + H2O + linoleoyl-CoA → FADH2 + 3-Hydroxyoctadecadienoyl Coenzyme A  (mitochondria)
   Genes: ACADVL and HADHA
   Evidence: PMID 9510849

394. Transport of 3-Hydroxyoctadecadienoyl Coenzyme A from Mitochondria into Cytosol (MAR06688)
   3-Hydroxyoctadecadienoyl Coenzyme A [mitochondria] ⇌ 3-Hydroxyoctadecadienoyl Coenzyme A [cytosol]
   Genes: DBI
   Evidence: PMID 20511713, 11859412, 16908521, 8001684

395. Fatty Acid Beta Oxidation (C22:5->C22:6), Mitochondrial (MAR05380)
   (4Z,7Z,10Z,13Z,16Z)-docosapentaenoyl-CoA + FAD → FADH2 + 2,4,7,10,13,16-Docosahexenoyl Coenzyme A  (mitochondria)
   Genes: ACADVL
   Evidence: PMID 17374501

396. Fatty Acid Beta Oxidation (C22:6->C22:5), Mitochondrial (MAR05404)
   H+ + NADPH + 2,4,7,10,13,16-Docosahexenoyl Coenzyme A → NADP+ + 3,7,10,13,16-Docosapentenoyl Coenzyme A  (mitochondria)
   Genes: DECR1
   Evidence: PMID 7818482

397. Isomerization (C22:5), Mitochondrial (MAR05383)
   3,7,10,13,16-Docosapentenoyl Coenzyme A → 2,7,10,13,16-Docosapentenoyl Coenzyme A  (mitochondria)
   Genes: ECI1
   Evidence: PMID 15351645

398. Fatty Acid Beta Oxidation (C22:5->C20:4), Mitochondrial (MAR05378)
   CoA + H2O + NAD+ + 2,7,10,13,16-Docosapentenoyl Coenzyme A → acetyl-CoA + H+ + NADH + 5,8,11,14-Eicosatetraenoyl Coenzyme A  (mitochondria)
   Genes: HADHA and HADHB
   Evidence: PMID 20195903, 20490924, 17143551

399. Fatty Acid Beta Oxidation (C20:4->C18:4), Mitochondrial (MAR05373)
   CoA + FAD + H2O + NAD+ + 5,8,11,14-Eicosatetraenoyl Coenzyme A → acetyl-CoA + FADH2 + H+ + NADH + 3,6,9,12-Octadecatetraenoyl Coenzyme A  (mitochondria)
   Genes: ACADVL and HADHA and HADHB
   Evidence: PMID 20195903, 20490924, 17143551

400. Isomerization of (C18:4), Mitochondrial (MAR05367)
   3,6,9,12-Octadecatetraenoyl Coenzyme A → 2,6,9,12-Octadecatetraenoyl Coenzyme A  (mitochondria)
   Genes: ECI1
   Evidence: PMID 15351645

401. Fatty Acid Beta Oxidation (C18:4->C16:3), Mitochondrial (MAR05360)
   CoA + H2O + NAD+ + 2,6,9,12-Octadecatetraenoyl Coenzyme A → acetyl-CoA + H+ + NADH + 4,7,10-Hexadecatrienoyl Coenzyme A  (mitochondria)
   Genes: HADHA and HADHB
   Evidence: PMID 20195903, 20490924, 17143551

402. Fatty Acid Beta Oxidation (C22:6->C22:7), Mitochondrial (MAR05408)
   (4Z,7Z,10Z,13Z,16Z,19Z)-docosahexaenoyl-CoA + FAD → FADH2 + 2,4,7,10,13,16,19-Docosaheptenoyl Coenzyme A  (mitochondria)
   Genes: ACADVL
   Evidence: PMID 17374501

403. Fatty Acid Beta Oxidation (C22:7->C22:6), Mitochondrial (MAR05412)
   H+ + NADPH + 2,4,7,10,13,16,19-Docosaheptenoyl Coenzyme A → NADP+ + 3,7,10,13,16,19-Docosahexenoyl Coenzyme A  (mitochondria)
   Genes: DECR1
   Evidence: PMID 7818482

404. Isomerization (C22:6), Mitochondrial (MAR05410)
   3,7,10,13,16,19-Docosahexenoyl Coenzyme A → 2,7,10,13,16,19-Docosahexenoyl Coenzyme A  (mitochondria)
   Genes: ECI1
   Evidence: PMID 15351645

405. Fatty Acid Beta Oxidation (C22:6->C20:5), Mitochondrial (MAR05403)
   CoA + H2O + NAD+ + 2,7,10,13,16,19-Docosahexenoyl Coenzyme A → acetyl-CoA + H+ + NADH + 5,8,11,14,17-Eicosapentenoyl Coenzyme A  (mitochondria)
   Genes: ACADVL and HADHA and HADHB
   Evidence: PMID 20195903, 20490924, 17143551

406. Fatty Acid Beta Oxidation (C20:5->C18:5), Mitochondrial (MAR05376)
   CoA + FAD + H2O + NAD+ + 5,8,11,14,17-Eicosapentenoyl Coenzyme A → acetyl-CoA + FADH2 + H+ + NADH + 3,6,9,12,15-Octadecapentenoyl Coenzyme A  (mitochondria)
   Genes: ACADVL and HADHA and HADHB
   Evidence: PMID 20195903, 20490924, 17143551

407. Isomerization (C18:5), Mitochondrial (MAR05370)
   3,6,9,12,15-Octadecapentenoyl Coenzyme A → 2,6,9,12,15-Octadecapentenoyl Coenzyme A  (mitochondria)
   Genes: ECI1
   Evidence: PMID 15351645

408. Fatty Acid Beta Oxidation (C18:5->C16:4), Mitochondrial (MAR05369)
   CoA + H2O + NAD+ + 2,6,9,12,15-Octadecapentenoyl Coenzyme A → acetyl-CoA + H+ + NADH + 4,7,10,13-Hexadecatetraenoyl Coenzyme A  (mitochondria)
   Genes: ACADVL and HADHA and HADHB
   Evidence: PMID 20195903, 20490924, 17143551

409. Hydrolysis of 5, 8, 11, 14, 17-Eicosapentenoylcoa to 5, 8, 11, 14, 17-Eicosapentenoic Acid (MAR11752), EC 3.1.2.2
   H2O + 5,8,11,14,17-Eicosapentenoyl Coenzyme A → CoA + H+ + 5,8,11,14,17-Eicosapentenoic Acid  (mitochondria)
   Genes: ACOT7 or ACOT8 or ACOT13 or ACOT2
   Evidence: PMID 11755680

410. Fatty Acid Beta Oxidation (C24:1->C22:1), Peroxisomal (MAR05428)
   (15Z)-tetracosenoyl-CoA + CoA + H2O + NAD+ + O2 → acetyl-CoA + H+ + H2O2 + NADH + 13-Docosenoyl Coenzyme A  (peroxisome)
   Genes: ACAA1 and EHHADH and HSD17B4 and ACOX1
   Evidence: PMID 20626744

411. Fatty Acid Beta Oxidation (C22:1->C20:1), Peroxisomal (MAR05377)
   CoA + H2O + NAD+ + O2 + 13-Docosenoyl Coenzyme A → acetyl-CoA + H+ + H2O2 + NADH + 11-Eicosenoyl Coenzyme A  (peroxisome)
   Genes: ACAA1 and EHHADH and HSD17B4 and ACOX1
   Evidence: PMID 20626744

412. Fatty Acid Beta Xoidation (C20:1->C18:1), Peroxisomal (MAR05372)
   CoA + H2O + NAD+ + O2 + 11-Eicosenoyl Coenzyme A → acetyl-CoA + H+ + H2O2 + NADH + 9-Octadecenoyl Coenzyme A  (peroxisome)
   Genes: ACAA1 and EHHADH and HSD17B4 and ACOX1
   Evidence: PMID 20626744, 3821403

413. Fatty Acid Beta Xoidation (C18:1->C16:1), Peroxisomal (MAR05350)
   CoA + H2O + NAD+ + O2 + 9-Octadecenoyl Coenzyme A → acetyl-CoA + H+ + H2O2 + NADH + 7-Hexadecenoyl Coenzyme A  (peroxisome)
   Genes: ACAA1 and EHHADH and HSD17B4 and ACOX1
   Evidence: PMID 10709653, 11296696, 11330072, 16766224, 3821403

414. Fatty Acid Beta Xoidation (C16:1->C14:1), Peroxisomal (MAR05189)
   CoA + H2O + NAD+ + O2 + 7-Hexadecenoyl Coenzyme A → acetyl-CoA + H+ + H2O2 + NADH + 5-Tetradecenoyl Coenzyme A  (peroxisome)
   Genes: ACAA1 and EHHADH and HSD17B4 and ACOX1
   Evidence: PMID 10709653, 11296696, 11330072, 16766224

415. Fatty Acid Beta Xoidation (C14:1->C12:1), Peroxisomal (MAR05119)
   CoA + H2O + NAD+ + O2 + 5-Tetradecenoyl Coenzyme A → (3Z)-dodecenoyl-CoA + acetyl-CoA + H+ + H2O2 + NADH  (peroxisome)
   Genes: ACAA1 and EHHADH and HSD17B4 and ACOX1
   Evidence: PMID 10709653, 11296696, 11330072, 16766224

416. Fatty Acid Beta Oxidation (C5->C5Oh), Mitochondrial (MAR05999)
   3-methylcrotonyl-CoA + H2O → 3-Hydroxyisovaleryl Coenzyme A  (mitochondria)
   Evidence: PMID 8582058

417. Transport of 3-Hydroxyisovalerylcoa from Mitochondria into the Cytosol (MAR06503)
   3-Hydroxyisovaleryl Coenzyme A [mitochondria] ⇌ 3-Hydroxyisovaleryl Coenzyme A [cytosol]
   Genes: DBI
   Evidence: PMID 20511713, 11859412, 16908521, 8001684

418. Fatty Acid Beta Oxidation Trans (C18:2->C16:2), Mitochondrial (MAR06452)
   (6Z,9Z)-octadecadienoyl-CoA + CoA + FAD + H2O + NAD+ → acetyl-CoA + FADH2 + H+ + NADH + Trans7,10-Hexadecadienoyl Coenzyme A  (mitochondria)
   Genes: ACADVL and HADHA and HADHB
   Evidence: PMID 20195903, 20490924, 17143551

419. Fatty Acid Beta Oxidation (C16:2->C16:2Oh), Mitochondrial (MAR05192)
   FAD + H2O + Trans7,10-Hexadecadienoyl Coenzyme A → FADH2 + 3-Hydroxy Trans7,10-Hexadecadienoyl Coenzyme A  (mitochondria)
   Genes: ACADVL and HADHA
   Evidence: PMID 21281499

420. Transport of 3-Hydroxy Trans7, 10-Hexadecadienoylcoa from Mitochondria into Cytosol (MAR04616)
   3-Hydroxy Trans7,10-Hexadecadienoyl Coenzyme A [mitochondria] ⇌ 3-Hydroxy Trans7,10-Hexadecadienoyl Coenzyme A [cytosol]
   Genes: DBI
   Evidence: PMID 20511713, 11859412, 16908521, 8001684

421. Fatty Acid Beta Oxidation Trans (C16:2->C14:2), Mitochondrial (MAR06449)
   CoA + FAD + H2O + NAD+ + Trans7,10-Hexadecadienoyl Coenzyme A → acetyl-CoA + FADH2 + H+ + NADH + Trans5,8Tetradecadienoyl Coenzyme A  (mitochondria)
   Genes: ACADVL and HADHA and HADHB
   Evidence: PMID 20195903, 20490924, 17143551

422. Fatty Acid Beta Oxidation (C14:2->C14:2Oh), Mitochondrial (MAR05176)
   FAD + H2O + Trans5,8Tetradecadienoyl Coenzyme A → FADH2 + 3-Hydroxy Trans5,8Tetradecadienoyl Coenzyme A  (mitochondria)
   Genes: ACADVL and HADHA
   Evidence: PMID 21281499

423. Transport of 3-Hydroxytetradeca Dienoyl Coenzyme A from Mitochondria into Cytosol (MAR04578)
   3-Hydroxy Trans5,8Tetradecadienoyl Coenzyme A [mitochondria] ⇌ 3-Hydroxy Trans5,8Tetradecadienoyl Coenzyme A [cytosol]
   Genes: DBI
   Evidence: PMID 20511713, 11859412, 16908521, 8001684

424. Fatty Acid Beta Oxidation Trans (C14:2->C12:2), Mitochondrial (MAR06437)
   CoA + FAD + H2O + NAD+ + Trans5,8Tetradecadienoyl Coenzyme A → acetyl-CoA + FADH2 + H+ + NADH + Trans3,6Dodecadienoyl Coenzyme A  (mitochondria)
   Genes: ACADVL and HADHA and HADHB
   Evidence: PMID 20195903, 20490924, 17143551

425. Isomerization Trans (C12:2), Mitochondrial (MAR06418)
   Trans3,6Dodecadienoyl Coenzyme A → Trans2,6Dodecadienoyl Coenzyme A  (mitochondria)
   Genes: ECI1
   Evidence: PMID 15351645

426. Fatty Acid Beta Oxidation Trans (C12:2->C10:1), Mitochondrial (MAR06407)
   CoA + H2O + NAD+ + Trans2,6Dodecadienoyl Coenzyme A → acetyl-CoA + H+ + NADH + Trans4Decenoyl Coenzyme A  (mitochondria)
   Genes: ECHS1 and HADH and ACAA2
   Evidence: PMID 20195903, 20490924, 17143551

427. Fatty Acid Beta Oxidation Trans (C10:1->C10:2), Mitochondrial (MAR06378)
   FAD + Trans4Decenoyl Coenzyme A → FADH2 + Cis2Trans4Decadienoyl Coenzyme A  (mitochondria)
   Genes: ACADM
   Evidence: PMID 15337167

428. Fatty Acid Beta Oxidation Trans (C10:2->C10:1), Mitochondrial (MAR06390)
   H+ + NADPH + Cis2Trans4Decadienoyl Coenzyme A → NADP+ + trans-3-decenoyl-CoA  (mitochondria)
   Genes: DECR1
   Evidence: PMID 7818482

429. Hydrolysis of Trans7, 10-Hexadecadienoylcoa to 7Z, 10Z-Hexadecadienoic Acid (MAR11736), EC 3.1.2.2
   H2O + Trans7,10-Hexadecadienoyl Coenzyme A → CoA + H+ + 7Z,10Z-Hexadecadienoic Acid  (mitochondria)
   Genes: ACOT7 or ACOT8 or ACOT13 or ACOT2
   Evidence: PMID 11755680

430. Transport of Glutaryl Coenzyme A from Mitochondria into Cytosol (MAR06485)
   glutaryl-CoA [mitochondria] ⇌ glutaryl-CoA [cytosol]
   Genes: DBI
   Evidence: PMID 20511713, 11859412, 16908521, 8001684

431. Transport of Isovaleryl Coenzyme A from Mitochondria into Cytosol (MAR06593)
   isovaleryl-CoA [mitochondria] → isovaleryl-CoA [cytosol]
   Genes: DBI
   Evidence: PMID 20511713, 11859412, 16908521, 8001684

432. Uptake of Vaccenic Acid (MAR06604)
   ATP [cytosol] + cis-vaccenic acid [extracellular] + CoA [cytosol] → AMP [cytosol] + PPi [cytosol] + 11-Octadecenoyl Coenzyme A [cytosol]
   Genes: SLC27A5 or SLC27A6 or SLC27A1 or SLC27A2 or SLC27A3 or SLC27A4
   Evidence: PMID 16868315, 17901542, 16357361, 17495600

433. Transport of 3-Hydroxy-Octadecenoyl Carnitine into Extra Cellular Space (MAR06706)
   3-Hydroxy-Octadecenoyl Carnitine [cytosol] → 3-Hydroxy-Octadecenoyl Carnitine [extracellular]
   Evidence: PMID 19720082 Closed in the default model.

434. Activation of Succinate (MAR06846)
   ATP + CoA + succinate → AMP + PPi + succinyl-CoA  (cytosol)
   Evidence: PMID 16103133 Closed in the default model.

435. Transport of Myristoyl Carnitine into Extra Cellular Space (MAR06853)
   tetradecenoylcarnitine(5) [cytosol] → tetradecenoylcarnitine(5) [extracellular]
   Evidence: PMID 19720082 Closed in the default model.

436. Transport of Tetradecenoyl Carnitine into Extra Cellular Space (MAR06857)
   Tetradecenoyl Carnitine [cytosol] → Tetradecenoyl Carnitine [extracellular]
   Evidence: PMID 19720082 Closed in the default model.

437. Acylcoa Hydrolase, Cis, Cis-11, 14-Eicosadienoyl Coenzyme A (MAR09948), EC 3.1.2.2
   (11Z,14Z)-eicosadienoyl-CoA + H2O → CoA + H+ + Cis,Cis-11,14-Eicosadienoic Acid  (cytosol)

438. Acylcoa Hydrolase, Cytosolic (MAR09949), EC 3.1.2.2
   H2O + hexanoyl-CoA → CoA + H+ + Hexanoate (N-C6:0)  (cytosol) Closed in the default model.

439. Hydrolysis of Tetradecadienoyl Coenzyme A to Cis-5, 8-Tetradecadienoic Acid (MAR09950), EC 3.1.2.2
   H2O + Tetradecadienoyl Coenzyme A → CoA + H+ + Cia-5,8, Tetradecadienoic Acid  (cytosol) Closed in the default model.

440. Hydrolysis of Fatty Acyl Coenzyme A (14:1) (MAR11294)
   H2O + Tetradecenoyl Coenzyme A (N-C14:1) → (9E)-tetradecenoic acid + CoA + H+  (cytosol)
   Genes: ACOT1 Closed in the default model.

441. Formation of Hexanoic Acid (MAR11544)
   H2O + hexanoyl-CoA → CoA + H+ + hexanoic acid  (cytosol)
   Evidence: PMID 8371066 Closed in the default model.

442. Formation of 5-Hydroxy-Hexanoate (MAR11545)
   H+ + hexanoic acid + NADPH + O2 → H2O + NADP+ + 5-Hydroxyhexanoic Acid  (cytosol)
   Evidence: PMID 8371066 Closed in the default model.

443. Formation of 7-Hydroxy-Octanoate (MAR11548)
   H+ + NADPH + O2 + octanoic acid → H2O + NADP+ + 7-Hydroxy-Octanoate  (cytosol)
   Evidence: PMID 8799296, 2094705 Closed in the default model.

444. Formation of Ethylmalonyl Coa (MAR11551)
   butyryl-CoA + CO2 → H+ + Ethylmalonyl Coenzyme A  (cytosol)
   Evidence: PMID 500826, 8283379, 22133302, 8725270 Closed in the default model.

445. Formation of Ethylmalonic Acid (MAR11552)
   H2O + Ethylmalonyl Coenzyme A → CoA + H+ + Ethylmalonic Acid  (cytosol)
   Evidence: PMID 500826, 8283379, 22133302, 8725270 Closed in the default model.

446. Formation of Methyl-Succinyl Coa (MAR11558), EC 1.1.1.27
   Ethylmalonyl Coenzyme A → Methyl-Succinyl Coenzyme A  (cytosol)
   Evidence: PMID 8799296, 2094705 Closed in the default model.

447. Formation of Methyl-Succinate (MAR11559)
   H2O + Methyl-Succinyl Coenzyme A → CoA + H+ + Methyl-Succinate  (cytosol)
   Evidence: PMID 8799296, 2094705 Closed in the default model.

448. Dehydrogenation of Heptadecanoyl Coa (MAR11744), EC 1.3.8.8
   FAD + heptadecanoyl-CoA → FADH2 + Trans-Delta-2-Heptadecanoyl Coenzyme A  (mitochondria)
   Genes: ACADL

449. Hydrolysis of Heptadecenoyl Coa (MAR11745), EC 3.1.2.2
   H2O + Trans-Delta-2-Heptadecanoyl Coenzyme A → CoA + H+ + Trans-Delta-2-Heptadecanoic Acid  (mitochondria)
   Genes: ACOT7 or ACOT8 or ACOT13 or ACOT2
   Evidence: PMID 11755680

450. Hydrolysis of Trans, Cis, Cis-2, 11, 14-Eicosatrienoyl Coenzyme A to Trans, Cis, Cis-2, 11, 14-Eicosatrienoic Acid (MAR11749), EC 3.1.2.2
   H2O + trans,cis,cis-2,11,14-eicosatrienoyl-CoA → CoA + H+ + Trans,Cis,Cis-2,11,14-Eicosatrienoic Acid  (cytosol)
   Genes: ACOT7 or ACOT13 or ACOT11 or ACOT1
   Evidence: PMID 11755680

451. Electron Transfer Flavoprotein (MAR00562)
   FADH2 + Electron Transfer Flavoprotein Oxidized → FAD + Electron Transfer Flavoprotein Reduced  (mitochondria)
   Genes: ETFB and ETFA
   Evidence: PMID 3170610, 7601336

452. Electron Transfer Flavoprotein-Ubiquinone Oxidoreductase (MAR00563), EC 1.5.5.1
   ubiquinone + Electron Transfer Flavoprotein Reduced → ubiquinol + Electron Transfer Flavoprotein Oxidized  (mitochondria)
   Genes: ETFDH
   Evidence: PMID 10444348, 12049629

453. Peroxisomal Acyl Coenzyme A Thioesterase (MAR01675)
   H2O + phytanoyl-CoA → CoA + H+ + Phytanate  (peroxisome)
   Genes: ACOT2
   Evidence: PMID 10944470

454. Fatty Acid Activation (C16Br), Peroxisomal (MAR05323)
   ATP + CoA + Phytanate → AMP + phytanoyl-CoA + PPi  (peroxisome)
   Genes: SLC27A2
   Evidence: PMID 11591435

Boundary reactions, extracellular, both ways: Cis,Cis-11,14-Eicosadienoic Acid.